Lipopolysaccharide biosynthesis in Frateuria aurantia DSM 6220
Subsystem of KBase model GCF_000242255.2, a genome-scale metabolic model of Frateuria aurantia DSM 6220. It holds 18 reactions and 13 genes.
The model file names no subsystems; reactions are grouped by the subsystem or pathway that their identifiers have in BiGG, VMH, KEGG or MetaCyc, so a group may be only a fragment of its pathway.

- H2O + Phosphoenolpyruvate + D-Arabinose5-phosphate → Phosphate + 3-Deoxy-D-manno-octulosonate8-phosphate in the cytosol. phosphoenolpyruvate:D-arabinose-5-phosphate C-(1-carboxyvinyl)transferase (phosphate-hydrolysing, 2-carboxy-2-oxoethyl-forming) (EC 2.5.1.55, 4.1.2.16), encoded by FRAAU_RS09315. KEGG R03254.
- H2O + 3-Deoxy-D-manno-octulosonate8-phosphate → Phosphate + KDO in the cytosol. 3-Deoxy-D-manno-octulosonate-8-phosphate 8-phosphohydrolase (EC 3.1.3.45), encoded by FRAAU_RS06285. KEGG R03350.
- CTP + KDO → PPi + H+ + CMP-KDO in the cytosol. CTP:3-deoxy-D-manno-octulosonate cytidylyltransferase (EC 2.7.7.38), encoded by FRAAU_RS05920. KEGG R03351.
- CMP-KDO + KDO-lipid IV(A) ⇌ CMP + H+ + kdo2-lipid iva in the cytosol. CMP-3-deoxy-D-manno-oct-2-ulosonate:(KDO)-lipid IVA 3-deoxy-D-manno-oct-2-ulosonate transferase (EC 2.4.99.13), encoded by FRAAU_RS02415. KEGG R06285.
- kdo2-lipid iva + Dodecanoyl-ACP → Lauroyl-KDO2-lipid IV(A) + ACP in the cytosol. Endotoxin Synthesis (lauroyl transferase) (EC 2.3.1.-, 2.3.1.241), encoded by FRAAU_RS01215 and FRAAU_RS02410. KEGG R05146.
- Lauroyl-KDO2-lipid IV(A) + Myristoyl-ACP → kdo2-lipid a + ACP in the cytosol. Endotoxin Synthesis (myristoyl transferase) (EC 2.3.1.-), no gene assigned. KEGG R05075.
- CMP-KDO + Lipid IV(A) ⇌ CMP + H+ + KDO-lipid IV(A) in the cytosol. CMP-3-deoxy-D-manno-oct-2-ulosonate:lipid IVA 3-deoxy-D-manno-oct-2-ulosonate transferase (EC 2.4.99.12), encoded by FRAAU_RS02415. KEGG R04658.
- UDP-N-acetylglucosamine + H+ + HMA → UDP-3-O-(beta-hydroxymyristoyl)-N-acetylglucosamine + ACP in the cytosol. (R)-3-Hydroxytetradecanoly-[acyl-carrier-protein]:UDP-N-acetyl-glucosamine 3-O-(3-hydroxytetradecanoyl)transferase (EC 2.3.1.129), encoded by FRAAU_RS03510. KEGG R04567.
- H2O + UDP-3-O-(beta-hydroxymyristoyl)-N-acetylglucosamine ⇌ Acetate + UDP-3-O-(beta-hydroxymyristoyl)-D-glucosamine in the cytosol. UDP-3-O-[(3R)-3-hydroxymyristoyl]-N-acetylglucosamine amidohydrolase (EC 3.5.1.108), encoded by FRAAU_RS01860 and FRAAU_RS14000. KEGG R04587.
- UDP-3-O-(beta-hydroxymyristoyl)-D-glucosamine + HMA → UDP-2,3-bis(3-hydroxytetradecanoyl)glucosamine + ACP in the cytosol. (3R)-3-hydroxymyristoyl-[acyl-carrier protein]:UDP-3-O-[(3R)-3-hydroxymyristoyl]-alpha-D-glucosamine N-acetyltransferase (EC 2.3.1.191), encoded by FRAAU_RS03520. KEGG R04550.
- UDP-2,3-bis(3-hydroxytetradecanoyl)glucosamine + Lipid X ⇌ UDP + Lipid A disaccharide in the cytosol. UDP-2,3-bis(3-hydroxytetradecanoyl)glucosamine:2,3-bis-(3-hydroxytetradecanoyl)-alpha-D-glucosaminyl-1-phosphate 2,3-bis(3-hydroxytetradecanoyl)-glucosaminyltransferase (EC 2.4.1.182), encoded by FRAAU_RS03505. KEGG R04606.
- ATP + Lipid A disaccharide ⇌ ADP + H+ + Lipid IV(A) in the cytosol. ATP:2,3,2',3'-tetrakis(3-hydroxytetradecanoyl)-D-glucosaminyl-beta-D-1,6-glucosaminyl-alpha-phosphate 4-O'-phosphotransferase (EC 2.7.1.130), encoded by FRAAU_RS08175. KEGG R04657.
- H2O + UDP-2,3-bis(3-hydroxytetradecanoyl)glucosamine → 2 H+ + UMP + Lipid X in the cytosol. UDP-2,3-bis[(3R)-3-hydroxymyristoyl]-alpha-D-glucosamine 2,3-bis[(3R)-3-hydroxymyristoyl]-beta-D-glucosaminyl 1-phosphate phosphohydrolase (EC 3.6.1.54), encoded by FRAAU_RS12695. KEGG R04549.
- Sedoheptulose7-phosphate → D-Glycero-D-manno-heptose7-phosphate in the cytosol. D-glycero-beta-D-manno-heptose-7-phosphate aldose-ketose-isomerase (EC 5.3.1.28), no gene assigned. KEGG R09768.
- ATP + D-Glycero-D-manno-heptose7-phosphate → ADP + H+ + D-Glycero-D-manno-heptose1-7-bisphosphate in the cytosol. ATP:D-glycero-beta-D-manno-heptose 7-phosphate 1-phosphotransferase (EC 2.7.1.167), no gene assigned. KEGG R05646.
- H2O + D-Glycero-D-manno-heptose1-7-bisphosphate → Phosphate + D-Glycero-D-manno-heptose1-phosphate in the cytosol. D-glycero-beta-D-manno-heptose 1,7-bisphosphate 7-phosphohydrolase (EC 3.1.3.82), no gene assigned. KEGG R05647.
- ATP + D-Glycero-D-manno-heptose1-phosphate → PPi + ADP-D-glycero-D-manno-heptose in the cytosol. ATP:D-glycero-beta-D-manno-heptose 1-phosphate adenylyltransferase (EC 2.7.7.70), no gene assigned. KEGG R05644.
- ADP-D-glycero-D-manno-heptose → ADP-L-glycero-D-manno-heptose in the cytosol. ADP-D-glycero-D-manno-heptose 6-epimerase (EC 5.1.3.20), no gene assigned. KEGG R05176.